Pathway: Metabolic pathways - Helicobacter pylori HPAG1 (part 4 of 4)
KEGG pathway hpa01100
Organism: Helicobacter pylori HPAG1 (Prokaryotes > Bacteria > Campylobacterota > Helicobacter)
Genes are placed on KEGG's reference pathway by orthology. The organism may not use every step.

[Further reactions]
  Deoxyguanosine <=> dGMP. dGMP + H2O <=> Deoxyguanosine + Orthophosphate (R01968, EC 3.1.3.5). Catalysed by 5'/3'-nucleotidase: HPAG1_0911.
  Deoxyguanosine <=> Guanine. Deoxyguanosine + Orthophosphate <=> Guanine + 2-Deoxy-D-ribose 1-phosphate (R01969, EC 2.4.2.1). Catalysed by purine-nucleoside phosphorylase: HPAG1_1117.
  Tetrahydrofolate <=> 10-Formyltetrahydrofolate. 10-Formyltetrahydrofolate + H2O <=> Formate + Tetrahydrofolate (R00944, EC 3.5.1.10). Catalysed by formyltetrahydrofolate deformylase: HPAG1_1360.
  Folinic acid <=> 5,10-Methenyltetrahydrofolate. ATP + Folinic acid + H+ <=> ADP + Orthophosphate + 5,10-Methenyltetrahydrofolate (R02301, EC 6.3.3.2). Catalysed by 5-formyltetrahydrofolate cyclo-ligase: HPAG1_0746.
  Tetrahydrofolate <=> 10-Formyltetrahydrofolate. L-Methionyl-tRNA + 10-Formyltetrahydrofolate <=> Tetrahydrofolate + N-Formylmethionyl-tRNA (R03940, EC 2.1.2.9). Catalysed by methionyl-tRNA formyltransferase: HPAG1_1079.
  Adenylyl sulfate <=> P1,P4-Bis(5'-adenosyl)tetraphosphate. Adenylyl sulfate + ATP <=> Sulfate + P1,P4-Bis(5'-adenosyl)tetraphosphate (R01618, EC 2.7.7.53). Catalysed by ATP adenylyltransferase: HPAG1_0725.
  Adenosine <=> Adenine. Adenosine + Orthophosphate <=> Adenine + alpha-D-Ribose 1-phosphate (R01561, EC 2.4.2.1). Catalysed by purine-nucleoside phosphorylase: HPAG1_1117.
  AMP <=> Adenine. AMP + Diphosphate <=> Adenine + 5-Phospho-alpha-D-ribose 1-diphosphate (R00190, EC 2.4.2.7). Catalysed by adenine phosphoribosyltransferase: HPAG1_0551.
  P1,P4-Bis(5'-adenosyl)tetraphosphate <=> ADP. ADP + ATP <=> Orthophosphate + P1,P4-Bis(5'-adenosyl)tetraphosphate (R00126, EC 2.7.7.53). Catalysed by ATP adenylyltransferase: HPAG1_0725.
  3',5'-Cyclic AMP <=> AMP. 3',5'-Cyclic AMP + H2O <=> AMP (R00191, EC 3.1.4.17). Catalysed by 3',5'-cyclic-nucleotide phosphodiesterase: HPAG1_0405.
  dADP <=> dAMP. ATP + dAMP <=> ADP + dADP (R01547, EC 2.7.4.3). Catalysed by adenylate kinase: HPAG1_0599.
  dAMP <=> Deoxyadenosine. dAMP + H2O <=> Deoxyadenosine + Orthophosphate (R02088, EC 3.1.3.5). Catalysed by 5'/3'-nucleotidase: HPAG1_0911.
  Deoxyadenosine <=> Adenine. Deoxyadenosine + Orthophosphate <=> Adenine + 2-Deoxy-D-ribose 1-phosphate (R02557, EC 2.4.2.1). Catalysed by purine-nucleoside phosphorylase: HPAG1_1117.
  1-(5'-Phosphoribosyl)-5-amino-4-imidazolecarboxamide <=> 5-Amino-4-imidazolecarboxyamide. 1-(5'-Phosphoribosyl)-5-amino-4-imidazolecarboxamide + Diphosphate <=> 5-Amino-4-imidazolecarboxyamide + 5-Phospho-alpha-D-ribose 1-diphosphate (R04378, EC 2.4.2.7). Catalysed by adenine phosphoribosyltransferase: HPAG1_0551.
  Hypoxanthine <=> Deoxyinosine. Deoxyinosine + Orthophosphate <=> Hypoxanthine + 2-Deoxy-D-ribose 1-phosphate (R02748, EC 2.4.2.1). Catalysed by purine-nucleoside phosphorylase: HPAG1_1117.
  IMP <=> GMP. IMP + Ammonia + NADP+ <=> GMP + NADPH + H+ (R01134, EC 1.7.1.7). Catalysed by GMP reductase: HPAG1_0838.
  Dimethylallyl diphosphate <=> tRNA containing 6-isopentenyladenosine. Dimethylallyl diphosphate + tRNA adenine <=> Diphosphate + tRNA containing 6-isopentenyladenosine (R01122, EC 2.5.1.75). Catalysed by tRNA dimethylallyltransferase: HPAG1_1341.
  2-Oxobutanoate <=> Propanoyl-CoA. 2 Oxidized ferredoxin + 2-Oxobutanoate + CoA <=> 2 Reduced ferredoxin + Propanoyl-CoA + CO2 + 2 H+ (R01199, EC 1.2.7.1). Catalysed by pyruvate ferredoxin oxidoreductase alpha subunit: HPAG1_1049; pyruvate ferredoxin oxidoreductase beta subunit: HPAG1_1050; pyruvate ferredoxin oxidoreductase delta subunit: HPAG1_1048; pyruvate ferredoxin oxidoreductase gamma subunit: HPAG1_1047.
  D-Fructose 1-phosphate <=> Glycerone phosphate. D-Fructose 1-phosphate <=> Glycerone phosphate + D-Glyceraldehyde (R02568, EC 4.1.2.13). Catalysed by fructose-bisphosphate aldolase, class II: HPAG1_0172.
  beta-D-Glucose <=> beta-D-Glucose 6-phosphate. ATP + beta-D-Glucose <=> ADP + beta-D-Glucose 6-phosphate (R01600, EC 2.7.1.2). Catalysed by glucokinase: HPAG1_1041.
  CTP <=> CMP. CTP + H2O <=> CMP + Diphosphate (R00515, EC 3.6.1.-). Catalysed by nucleoside triphosphate pyrophosphatase: HPAG1_1182.
  CMP <=> Cytidine. CMP + H2O <=> Cytidine + Orthophosphate (R00511, EC 3.1.3.5). Catalysed by 5'/3'-nucleotidase: HPAG1_0911.
  dCTP <=> dUTP. dCTP + H2O <=> dUTP + Ammonia (R02325, EC 3.5.4.13). Catalysed by dCTP deaminase: HPAG1_1020.
  dUDP <=> dUMP. ATP + dUMP <=> ADP + dUDP (R02098, EC 2.7.4.9). Catalysed by dTMP kinase: HPAG1_1439.
  L-Serine <=> Dehydroalanine. L-Serine <=> Dehydroalanine + H2O (R00590, EC 4.3.1.17). Catalysed by L-serine dehydratase: HPAG1_0130.
  L-Serine <=> 5,10-Methylenetetrahydromethanopterin. L-Serine + 5,6,7,8-Tetrahydromethanopterin <=> 5,10-Methylenetetrahydromethanopterin + Glycine + H2O (R09099, EC 2.1.2.1). Catalysed by glycine hydroxymethyltransferase: HPAG1_0180.
  Uroporphyrinogen I <=> Coproporphyrinogen I. Uroporphyrinogen I <=> Coproporphyrinogen I + 4 CO2 (R04972, EC 4.1.1.37). Catalysed by uroporphyrinogen decarboxylase: HPAG1_0585.
  Hydroxyproline <=> L-1-Pyrroline-3-hydroxy-5-carboxylate. Hydroxyproline + NAD+ <=> L-1-Pyrroline-3-hydroxy-5-carboxylate + NADH + H+ (R03291, EC 1.5.1.2). Catalysed by pyrroline-5-carboxylate reductase: HPAG1_1097.
  Hydroxyproline <=> L-1-Pyrroline-3-hydroxy-5-carboxylate. Hydroxyproline + NADP+ <=> L-1-Pyrroline-3-hydroxy-5-carboxylate + NADPH + H+ (R03293, EC 1.5.1.2). Catalysed by pyrroline-5-carboxylate reductase: HPAG1_1097.
  alpha-D-Ribose 1-phosphate <=> D-Ribose 5-phosphate (R01057, EC 5.4.2.2, 5.4.2.7). Catalysed by phosphopentomutase: HPAG1_1118; phosphomannomutase / phosphoglucomutase: HPAG1_1219.
  UMP <=> UTP. UTP + H2O <=> UMP + Diphosphate (R00662, EC 3.6.1.-). Catalysed by nucleoside triphosphate pyrophosphatase: HPAG1_1182.
  UMP <=> Uridine. UMP + H2O <=> Uridine + Orthophosphate (R00963, EC 3.1.3.5). Catalysed by 5'/3'-nucleotidase: HPAG1_0911.
  Thiamin diphosphate <=> Thiamin triphosphate. Thiamin diphosphate + ADP <=> Thiamin triphosphate + AMP (R11319, EC 2.7.4.3). Catalysed by adenylate kinase: HPAG1_0599.
  2-Polyprenyl-6-methoxy-1,4-benzoquinone <=> 2-Polyprenyl-3-methyl-6-methoxy-1,4-benzoquinone. 2-Polyprenyl-6-methoxy-1,4-benzoquinone + S-Adenosyl-L-methionine <=> 2-Polyprenyl-3-methyl-6-methoxy-1,4-benzoquinone + S-Adenosyl-L-homocysteine (R08774). Catalysed by demethylmenaquinone methyltransferase / 2-methoxy-6-polyprenyl-1,4-benzoquinol methylase: HPAG1_1430.
  Carboxynorspermidine <=> Norspermidine. Carboxynorspermidine <=> Norspermidine + CO2 (R09082, EC 4.1.1.96). Catalysed by carboxynorspermidine decarboxylase: HPAG1_0020.
  meso-2,6-Diaminoheptanedioate <=> UDP-N-acetylmuramoyl-L-alanyl-gamma-D-glutamyl-meso-2,6-diaminopimelate. ATP + UDP-N-acetylmuramoyl-L-alanyl-D-glutamate + meso-2,6-Diaminoheptanedioate <=> ADP + Orthophosphate + UDP-N-acetylmuramoyl-L-alanyl-gamma-D-glutamyl-meso-2,6-diaminopimelate (R02788, EC 6.3.2.13). Catalysed by UDP-N-acetylmuramoyl-L-alanyl-D-glutamate--2,6-diaminopimelate ligase: HPAG1_1419.
  UDP-N-acetylmuramoyl-L-alanyl-gamma-D-glutamyl-meso-2,6-diaminopimelate <=> UDP-N-acetylmuramoyl-L-alanyl-D-glutamyl-6-carboxy-L-lysyl-D-alanyl-D-alanine. ATP + UDP-N-acetylmuramoyl-L-alanyl-gamma-D-glutamyl-meso-2,6-diaminopimelate + D-Alanyl-D-alanine <=> ADP + Orthophosphate + UDP-N-acetylmuramoyl-L-alanyl-D-glutamyl-6-carboxy-L-lysyl-D-alanyl-D-alanine (R04617, EC 6.3.2.10). Catalysed by UDP-N-acetylmuramoyl-tripeptide--D-alanyl-D-alanine ligase: HPAG1_0724.
  UDP-N-acetylmuramoyl-L-alanyl-D-glutamyl-6-carboxy-L-lysyl-D-alanyl-D-alanine <=> Undecaprenyl-diphospho-N-acetylmuramoyl-L-alanyl-D-glutamyl-meso-2,6-diaminopimeloyl-D-alanyl-D-alanine. UDP-N-acetylmuramoyl-L-alanyl-D-glutamyl-6-carboxy-L-lysyl-D-alanyl-D-alanine + di-trans,poly-cis-Undecaprenyl phosphate <=> UMP + Undecaprenyl-diphospho-N-acetylmuramoyl-L-alanyl-D-glutamyl-meso-2,6-diaminopimeloyl-D-alanyl-D-alanine (R05630, EC 2.7.8.13). Catalysed by phospho-N-acetylmuramoyl-pentapeptide-transferase: HPAG1_0469.
  Undecaprenyl-diphospho-N-acetylmuramoyl-L-alanyl-D-glutamyl-meso-2,6-diaminopimeloyl-D-alanyl-D-alanine <=> Undecaprenyl-diphospho-N-acetylmuramoyl-(N-acetylglucosamine)-L-alanyl-D-glutamyl-meso-2,6-diaminopimeloyl-D-alanyl-D-alanine. Undecaprenyl-diphospho-N-acetylmuramoyl-L-alanyl-D-glutamyl-meso-2,6-diaminopimeloyl-D-alanyl-D-alanine + UDP-N-acetyl-alpha-D-glucosamine <=> Undecaprenyl-diphospho-N-acetylmuramoyl-(N-acetylglucosamine)-L-alanyl-D-glutamyl-meso-2,6-diaminopimeloyl-D-alanyl-D-alanine + UDP (R05032, EC 2.4.1.227). Catalysed by UDP-N-acetylglucosamine--N-acetylmuramyl-(pentapeptide) pyrophosphoryl-undecaprenol N-acetylglucosamine transferase: HPAG1_1094.
  (Indol-3-yl)acetamide <=> Indole-3-acetate. (Indol-3-yl)acetamide + H2O <=> Indole-3-acetate + Ammonia (R03096, EC 3.5.1.4). Catalysed by amidase: HPAG1_0296.
  3-Hydroxyanthranilate <=> Cinnavalininate. 2 3-Hydroxyanthranilate + 4 Oxygen <=> Cinnavalininate + 2 Superoxide + 2 Hydrogen peroxide + 2 H+ (R02670, EC 1.11.1.6). Catalysed by catalase: HPAG1_0461, HPAG1_0858.
  Nicotinate D-ribonucleotide <=> Nicotinate D-ribonucleoside. Nicotinate D-ribonucleotide + H2O <=> Nicotinate D-ribonucleoside + Orthophosphate (R03346, EC 3.1.3.5). Catalysed by 5'/3'-nucleotidase: HPAG1_0911.
  Nicotinate D-ribonucleoside <=> Nicotinate. Nicotinate D-ribonucleoside + Orthophosphate <=> Nicotinate + alpha-D-Ribose 1-phosphate + H+ (R02295, EC 2.4.2.1). Catalysed by purine-nucleoside phosphorylase: HPAG1_1117.
  NAD+ <=> NADP+. ATP + NAD+ <=> ADP + NADP+ (R00104, EC 2.7.1.23). Catalysed by NAD+ kinase: HPAG1_1476.
  NAD+ <=> Nicotinamide. NAD+ + Histone N6-acetyl-L-lysine + H2O <=> Nicotinamide + Histone-L-lysine + O-Acetyl-ADP-ribose + H+ (R10633, EC 2.3.1.286). Catalysed by NAD-dependent protein deacetylase/lipoamidase: HPAG1_1203.
  NAD+ <=> Nicotinamide. NAD+ + Protein N6-acetyl-L-lysine + H2O <=> Nicotinamide + Protein lysine + O-Acetyl-ADP-ribose + H+ (R10634, EC 2.3.1.286). Catalysed by NAD-dependent protein deacetylase/lipoamidase: HPAG1_1203.
  dGDP <=> dGMP. ATP + dGMP <=> ADP + dGDP (R02090, EC 2.7.4.8). Catalysed by guanylate kinase: HPAG1_0324.
  L-Alanine <=> Pyruvate. L-Alanine + NAD+ + H2O <=> Pyruvate + Ammonia + NADH + H+ (R00396, EC 1.4.1.1). Catalysed by alanine dehydrogenase: HPAG1_1472.
  L-Alanine <=> D-Alanine (R00401, EC 5.1.1.1). Catalysed by alanine racemase: HPAG1_0924.
  4-Guanidinobutanamide <=> 4-Guanidinobutanoate. 4-Guanidinobutanamide + H2O <=> 4-Guanidinobutanoate + Ammonia (R03180, EC 3.5.1.4). Catalysed by amidase: HPAG1_0296.
  Indole <=> L-Tryptophan. L-Serine + Indole <=> L-Tryptophan + H2O (R00674, EC 4.2.1.20). Catalysed by tryptophan synthase alpha chain: HPAG1_1235; tryptophan synthase beta chain: HPAG1_1234.
  O-Phospho-L-serine <=> L-Cysteine. O-Phospho-L-serine + Hydrogen sulfide <=> L-Cysteine + Orthophosphate (R07274, EC 2.5.1.47). Catalysed by cysteine synthase: HPAG1_0107.
  Thiamine <=> 5-(2-Hydroxyethyl)-4-methylthiazole + 4-Amino-5-hydroxymethyl-2-methylpyrimidine. Thiamine + H2O <=> 4-Amino-5-hydroxymethyl-2-methylpyrimidine + 5-(2-Hydroxyethyl)-4-methylthiazole + H+ (R02133, EC 3.5.99.2). Catalysed by thiaminase (transcriptional activator TenA): HPAG1_1226.
  4-Amino-5-aminomethyl-2-methylpyrimidine <=> 4-Amino-5-hydroxymethyl-2-methylpyrimidine. 4-Amino-5-aminomethyl-2-methylpyrimidine + H2O <=> 4-Amino-5-hydroxymethyl-2-methylpyrimidine + Ammonia (R09993, EC 3.5.99.2). Catalysed by thiaminase (transcriptional activator TenA): HPAG1_1226.
  dTTP <=> dTMP. dTTP + H2O <=> dTMP + Diphosphate (R11323, EC 3.6.1.-). Catalysed by nucleoside triphosphate pyrophosphatase: HPAG1_1182.
  Thymidine <=> dTMP. dTMP + H2O <=> Thymidine + Orthophosphate (R01569, EC 3.1.3.5). Catalysed by 5'/3'-nucleotidase: HPAG1_0911.
  7,8-Diaminononanoate <=> 8-Amino-7-(carboxyamino)nonanoate. 7,8-Diaminononanoate + CO2 <=> 8-Amino-7-(carboxyamino)nonanoate (R12933, EC 6.3.3.3). Catalysed by dethiobiotin synthetase: HPAG1_0027.
  Biotin <=> Biotinyl-5'-AMP. ATP + Biotin <=> Diphosphate + Biotinyl-5'-AMP (R01074, EC 6.3.4.15). Catalysed by BirA family transcriptional regulator, biotin operon repressor / biotin---[acetyl-CoA-carboxylase] ligase: HPAG1_1078.
  Biotinyl-5'-AMP <=> Holo-[carboxylase]. Biotinyl-5'-AMP + Apo-[carboxylase] <=> AMP + Holo-[carboxylase] (R05145, EC 6.3.4.15). Catalysed by BirA family transcriptional regulator, biotin operon repressor / biotin---[acetyl-CoA-carboxylase] ligase: HPAG1_1078.
  Urea <=> HCO3-. Urea + 2 H2O <=> HCO3- + 2 Ammonia (R13420, EC 3.5.1.5). Catalysed by urease subunit alpha: HPAG1_0073; urease subunit gamma/beta: HPAG1_0074.
  HCO3- <=> CO2. HCO3- + H+ <=> CO2 + H2O (R10092, EC 4.2.1.1). Catalysed by carbonic anhydrase: HPAG1_0004; carbonic anhydrase: HPAG1_1126.
  Reduced FMN <=> Prenylated FMNH2. Dimethylallyl phosphate + Reduced FMN <=> Prenylated FMNH2 + Orthophosphate (R11225, EC 2.5.1.129). Catalysed by flavin prenyltransferase: HPAG1_1437.
  Trimethylamine <=> Trimethylamine N-oxide. Trimethylamine + 2 Ferricytochrome c + H2O <=> Trimethylamine N-oxide + 2 Ferrocytochrome c + 2 H+ (R02560, EC 1.7.2.3). Catalysed by trimethylamine-N-oxide reductase (cytochrome c): HPAG1_0985.
  Molybdoenzyme molybdenum cofactor <=> Guanylyl molybdenum cofactor. Molybdoenzyme molybdenum cofactor + GTP <=> Guanylyl molybdenum cofactor + Diphosphate (R11581, EC 2.7.7.77). Catalysed by molybdenum cofactor guanylyltransferase: HPAG1_0754.
  Propanoate <=> Propanoyl-CoA. ATP + Propanoate + CoA <=> AMP + Diphosphate + Propanoyl-CoA (R00925, EC 6.2.1.1). Catalysed by acetyl-CoA synthetase: HPAG1_0402.
  Agmatine <=> N-Carbamoylputrescine. Agmatine + H2O <=> N-Carbamoylputrescine + Ammonia (R01416, EC 3.5.3.12). Catalysed by agmatine deiminase: HPAG1_0045.
  N-Carbamoylputrescine <=> Putrescine. N-Carbamoylputrescine + H2O <=> Putrescine + CO2 + Ammonia (R01152, EC 3.5.1.53). Catalysed by N-carbamoylputrescine amidase: HPAG1_0742.
  Carboxyspermidine <=> Spermidine. Carboxyspermidine <=> Spermidine + CO2 (R09081, EC 4.1.1.96). Catalysed by carboxynorspermidine decarboxylase: HPAG1_0020.
  Agmatine <=> N1-[(S)-3-amino-3-carboxypropyl]agmatine. N1-[(S)-3-amino-3-carboxypropyl]agmatine + NADP+ + H2O <=> Agmatine + L-Aspartate 4-semialdehyde + NADPH + H+ (R13291, EC 1.5.1.55). Catalysed by carboxyaminopropylagmatine dehydrogenase: HPAG1_1405.
  L-Glutamate 5-semialdehyde <=> L-Glutamate. L-Glutamate 5-semialdehyde + NAD+ + H2O <=> L-Glutamate + NADH + H+ (R00245, EC 1.2.1.88). Catalysed by RHH-type transcriptional regulator, proline utilization regulon repressor / proline dehydrogenase / delta 1-pyrroline-5-carboxylate dehydrogenase: HPAG1_0053.
  sn-Glycerol 3-phosphate <=> Glycerone phosphate. sn-Glycerol 3-phosphate + NAD+ <=> Glycerone phosphate + NADH + H+ (R00842, EC 1.1.1.94). Catalysed by glycerol-3-phosphate dehydrogenase (NAD(P)+): HPAG1_0945.
  sn-Glycerol 3-phosphate <=> Glycerone phosphate. sn-Glycerol 3-phosphate + NADP+ <=> Glycerone phosphate + NADPH + H+ (R00844, EC 1.1.1.94). Catalysed by glycerol-3-phosphate dehydrogenase (NAD(P)+): HPAG1_0945.
  sn-Glycerol 3-phosphate <=> 1-Acyl-sn-glycerol 3-phosphate. Acyl phosphate + sn-Glycerol 3-phosphate <=> 1-Acyl-sn-glycerol 3-phosphate + Orthophosphate (R12241, EC 2.3.1.275). Catalysed by acyl phosphate:glycerol-3-phosphate acyltransferase: HPAG1_1403.
  1-Organyl-2-lyso-sn-glycero-3-phosphocholine <=> 1-Radyl-2-acyl-sn-glycero-3-phosphocholine. 1-Radyl-2-acyl-sn-glycero-3-phosphocholine + H2O <=> 1-Organyl-2-lyso-sn-glycero-3-phosphocholine + Carboxylate (R07387, EC 3.1.1.4). Catalysed by phospholipase A1/A2: HPAG1_0475.
  1,2-Diacyl-sn-glycerol <=> Phosphatidate. ATP + 1,2-Diacyl-sn-glycerol <=> ADP + Phosphatidate (R02240, EC 2.7.1.107). Catalysed by diacylglycerol kinase (ATP): HPAG1_0685.
  CDP-diacylglycerol <=> Phosphatidylglycerophosphate. CDP-diacylglycerol + sn-Glycerol 3-phosphate <=> CMP + Phosphatidylglycerophosphate (R01801, EC 2.7.8.5). Catalysed by CDP-diacylglycerol---glycerol-3-phosphate 3-phosphatidyltransferase: HPAG1_0430.
  Phosphatidylglycerophosphate <=> Phosphatidylglycerol. Phosphatidylglycerophosphate + H2O <=> Phosphatidylglycerol + Orthophosphate (R02029, EC 3.1.3.27). Catalysed by phosphatidylglycerophosphatase A: HPAG1_0721.
  D-Glucose 6-phosphate <=> D-Glucose. ATP + D-Glucose <=> ADP + D-Glucose 6-phosphate (R00299, EC 2.7.1.2). Catalysed by glucokinase: HPAG1_1041.
  D-Glucose 6-phosphate <=> D-Fructose 6-phosphate (R00771, EC 5.3.1.9). Catalysed by glucose-6-phosphate isomerase: HPAG1_1105.
  Glutathione <=> Cys-Gly. Glutathione + H2O <=> Cys-Gly + L-Glutamate (R00494, EC 3.4.19.13). Catalysed by gamma-glutamyltranspeptidase / glutathione hydrolase: HPAG1_1056.
  Cys-Gly <=> Glycine + L-Cysteine. Cys-Gly + H2O <=> L-Cysteine + Glycine (R00899, EC 3.4.11.1). Catalysed by leucyl aminopeptidase: HPAG1_0549.
  Glutathione <=> (5-L-Glutamyl)-L-amino acid. Glutathione + L-Amino acid <=> Cys-Gly + (5-L-Glutamyl)-L-amino acid (R01262, EC 2.3.2.2). Catalysed by gamma-glutamyltranspeptidase / glutathione hydrolase: HPAG1_1056.
  R-S-Glutathione <=> R-S-Cysteinylglycine. R-S-Glutathione + H2O <=> R-S-Cysteinylglycine + L-Glutamate (R03916, EC 2.3.2.2). Catalysed by gamma-glutamyltranspeptidase / glutathione hydrolase: HPAG1_1056.
  R-S-Cysteinylglycine <=> S-Substituted L-cysteine. R-S-Cysteinylglycine + H2O <=> S-Substituted L-cysteine + Glycine (R04951, EC 3.4.11.1). Catalysed by leucyl aminopeptidase: HPAG1_0549.
  L-Fuculose 1-phosphate <=> Glycerone phosphate. L-Fuculose 1-phosphate <=> Glycerone phosphate + (S)-Lactaldehyde (R02262, EC 4.1.2.17). Catalysed by L-fuculose-phosphate aldolase: HPAG1_0112.
  Nitroalkane <=> Nitrite. Ethylnitronate + Oxygen + Reduced FMN <=> Acetaldehyde + Nitrite + FMN + H2O (R00025, EC 1.13.12.16). Catalysed by nitronate monooxygenase: HPAG1_0758.
  4-Hydroxy-2-oxoglutarate <=> Glyoxylate. 4-Hydroxy-2-oxoglutarate <=> Pyruvate + Glyoxylate (R00470, EC 4.1.3.42). Catalysed by 2-dehydro-3-deoxyphosphogluconate aldolase / (4S)-4-hydroxy-2-oxoglutarate aldolase: HPAG1_1037.
  L-Asparagine <=> L-Aspartate. L-Asparagine + H2O <=> L-Aspartate + Ammonia (R00485, EC 3.5.1.1). Catalysed by L-asparaginase: HPAG1_0708.
  Formamide <=> Ammonia. Formamide + H2O <=> Formate + Ammonia (R00524, EC 3.5.1.49). Catalysed by formamidase: HPAG1_1180.
  ITP <=> IDP. ATP + IDP <=> ADP + ITP (R00722, EC 2.7.4.6). Catalysed by nucleoside-diphosphate kinase: HPAG1_0192.
  Ethanol <=> Acetaldehyde. Ethanol + NADP+ <=> Acetaldehyde + NADPH + H+ (R00746, EC 1.1.1.2). Catalysed by alcohol dehydrogenase (NADP+): HPAG1_1042.
  Acyl-[acyl-carrier protein] <=> trans-2,3-Dehydroacyl-[acyl-carrier protein]. Acyl-[acyl-carrier protein] + NADP+ <=> trans-2,3-Dehydroacyl-[acyl-carrier protein] + NADPH + H+ (R01404, EC 1.3.1.10). Catalysed by enoyl-[acyl-carrier protein] reductase I: HPAG1_0189.
  Deoxycytidine <=> dCMP. dCMP + H2O <=> Deoxycytidine + Orthophosphate (R01664, EC 3.1.3.5). Catalysed by 5'/3'-nucleotidase: HPAG1_0911.
  (R)-S-Lactoylglutathione <=> (R)-Lactate. (R)-S-Lactoylglutathione + H2O <=> Glutathione + (R)-Lactate (R01736, EC 3.1.2.6). Catalysed by hydroxyacylglutathione hydrolase: HPAG1_0798.
  Arachidonate <=> Phosphatidylcholine. Phosphatidylcholine + H2O <=> 1-Acyl-sn-glycero-3-phosphocholine + Arachidonate (R01317, EC 3.1.1.4). Catalysed by phospholipase A1/A2: HPAG1_0475.
  Nicotinamide-beta-riboside <=> Nicotinamide. Nicotinamide-beta-riboside + Orthophosphate <=> Nicotinamide + alpha-D-Ribose 1-phosphate (R02294, EC 2.4.2.1). Catalysed by purine-nucleoside phosphorylase: HPAG1_1117.
  Nicotinamide-beta-riboside <=> Nicotinamide D-ribonucleotide. Nicotinamide D-ribonucleotide + H2O <=> Nicotinamide-beta-riboside + Orthophosphate (R02323, EC 3.1.3.5). Catalysed by 5'/3'-nucleotidase: HPAG1_0911.
  Nicotinamide D-ribonucleotide <=> NAD+. ATP + Nicotinamide D-ribonucleotide <=> Diphosphate + NAD+ (R00137, EC 2.7.7.18). Catalysed by nicotinate-nucleotide adenylyltransferase: HPAG1_1284.
  Nicotinamide D-ribonucleotide <=> Nicotinate D-ribonucleotide. Nicotinamide D-ribonucleotide + H2O <=> Nicotinate D-ribonucleotide + Ammonia (R02322, EC 3.5.1.42). Catalysed by nicotinamide-nucleotide amidase: HPAG1_0936.
  Deoxyuridine <=> dUMP. dUMP + H2O <=> Deoxyuridine + Orthophosphate (R02102, EC 3.1.3.5). Catalysed by 5'/3'-nucleotidase: HPAG1_0911.
  Deoxyuridine <=> Uracil. Deoxyuridine + Orthophosphate <=> Uracil + 2-Deoxy-D-ribose 1-phosphate (R02484, EC 2.4.2.1). Catalysed by purine-nucleoside phosphorylase: HPAG1_1117.
  beta-D-Fructose 6-phosphate <=> alpha-D-Glucose 6-phosphate. alpha-D-Glucose 6-phosphate <=> beta-D-Fructose 6-phosphate (R02740, EC 5.3.1.9). Catalysed by glucose-6-phosphate isomerase: HPAG1_1105.
  2-Deoxy-D-ribose 1-phosphate <=> 2-Deoxy-D-ribose 5-phosphate (R02749, EC 5.4.2.7). Catalysed by phosphopentomutase: HPAG1_1118.
  3-Oxoacyl-[acyl-carrier protein] <=> (3R)-3-Hydroxyacyl-[acyl-carrier protein]. (3R)-3-Hydroxyacyl-[acyl-carrier protein] + NADP+ <=> 3-Oxoacyl-[acyl-carrier protein] + NADPH + H+ (R02767, EC 1.1.1.100). Catalysed by 3-oxoacyl-[acyl-carrier protein] reductase: HPAG1_0540.
  (3R)-3-Hydroxyacyl-[acyl-carrier protein] <=> trans-2,3-Dehydroacyl-[acyl-carrier protein]. (3R)-3-Hydroxyacyl-[acyl-carrier protein] <=> trans-2,3-Dehydroacyl-[acyl-carrier protein] + H2O (R10208, EC 4.2.1.59). Catalysed by 3-hydroxyacyl-[acyl-carrier-protein] dehydratase: HPAG1_1322.
  UDP-N-acetylmuramoyl-L-alanine <=> UDP-N-acetylmuramoyl-L-alanyl-D-glutamate. ATP + UDP-N-acetylmuramoyl-L-alanine + D-Glutamate <=> ADP + Orthophosphate + UDP-N-acetylmuramoyl-L-alanyl-D-glutamate (R02783, EC 6.3.2.9). Catalysed by UDP-N-acetylmuramoylalanine--D-glutamate ligase: HPAG1_0470.
  UDP-N-acetylmuramoyl-L-alanyl-gamma-D-glutamyl-L-lysine <=> UDPMurNAc(oyl-L-Ala-D-gamma-Glu-L-Lys-D-Ala-D-Ala). ATP + UDP-N-acetylmuramoyl-L-alanyl-gamma-D-glutamyl-L-lysine + D-Alanyl-D-alanine <=> ADP + Orthophosphate + UDPMurNAc(oyl-L-Ala-D-gamma-Glu-L-Lys-D-Ala-D-Ala) (R04573, EC 6.3.2.10). Catalysed by UDP-N-acetylmuramoyl-tripeptide--D-alanyl-D-alanine ligase: HPAG1_0724.
  UDPMurNAc(oyl-L-Ala-D-gamma-Glu-L-Lys-D-Ala-D-Ala) <=> MurAc(oyl-L-Ala-D-gamma-Glu-L-Lys-D-Ala-D-Ala)-diphospho-undecaprenol. UDPMurNAc(oyl-L-Ala-D-gamma-Glu-L-Lys-D-Ala-D-Ala) + di-trans,poly-cis-Undecaprenyl phosphate <=> UMP + MurAc(oyl-L-Ala-D-gamma-Glu-L-Lys-D-Ala-D-Ala)-diphospho-undecaprenol (R05629, EC 2.7.8.13). Catalysed by phospho-N-acetylmuramoyl-pentapeptide-transferase: HPAG1_0469.
  MurAc(oyl-L-Ala-D-gamma-Glu-L-Lys-D-Ala-D-Ala)-diphospho-undecaprenol <=> Undecaprenyl-diphospho-N-acetylmuramoyl-(N-acetylglucosamine)-L-alanyl-gamma-D-glutamyl-L-lysyl-D-alanyl-D-alanine. MurAc(oyl-L-Ala-D-gamma-Glu-L-Lys-D-Ala-D-Ala)-diphospho-undecaprenol + UDP-N-acetyl-alpha-D-glucosamine <=> Undecaprenyl-diphospho-N-acetylmuramoyl-(N-acetylglucosamine)-L-alanyl-gamma-D-glutamyl-L-lysyl-D-alanyl-D-alanine + UDP (R05662, EC 2.4.1.227). Catalysed by UDP-N-acetylglucosamine--N-acetylmuramyl-(pentapeptide) pyrophosphoryl-undecaprenol N-acetylglucosamine transferase: HPAG1_1094.
  Pantetheine <=> Pantetheine 4'-phosphate. ATP + Pantetheine <=> ADP + Pantetheine 4'-phosphate (R02971, EC 2.7.1.33). Catalysed by type III pantothenate kinase: HPAG1_0845.
  UDP-N-acetylmuramoyl-L-alanine <=> UDP-N-acetylmuramate. ATP + UDP-N-acetylmuramate + L-Alanine <=> ADP + Orthophosphate + UDP-N-acetylmuramoyl-L-alanine (R03193, EC 6.3.2.8). Catalysed by UDP-N-acetylmuramate--alanine ligase: HPAG1_0606.
  2',3'-Cyclic AMP <=> 3'-AMP. 2',3'-Cyclic AMP + H2O <=> 3'-AMP (R03537, EC 3.1.4.16). Catalysed by 2',3'-cyclic-nucleotide 2'-phosphodiesterase / 3'-nucleotidase: HPAG1_0104.
  3'-AMP <=> Adenosine. 3'-AMP + H2O <=> Adenosine + Orthophosphate (R01562, EC 3.1.3.6). Catalysed by 2',3'-cyclic-nucleotide 2'-phosphodiesterase / 3'-nucleotidase: HPAG1_0104; 5'/3'-nucleotidase: HPAG1_0911.
  2',3'-Cyclic UMP <=> 3'-UMP. 2',3'-Cyclic UMP + H2O <=> 3'-UMP (R03538, EC 3.1.4.16). Catalysed by 2',3'-cyclic-nucleotide 2'-phosphodiesterase / 3'-nucleotidase: HPAG1_0104.
  3'-UMP <=> Uridine. 3'-UMP + H2O <=> Uridine + Orthophosphate (R01877, EC 3.1.3.6). Catalysed by 2',3'-cyclic-nucleotide 2'-phosphodiesterase / 3'-nucleotidase: HPAG1_0104; 5'/3'-nucleotidase: HPAG1_0911.
  Carbamate <=> Carbamoyl phosphate. ATP + Carbamate <=> ADP + Carbamoyl phosphate (R01395, EC 6.3.5.5). Catalysed by carbamoyl-phosphate synthase large subunit: HPAG1_0900; carbamoyl-phosphate synthase small subunit: HPAG1_1179.
  D-Allose 6-phosphate <=> D-Allulose 6-phosphate (R09030, EC 5.3.1.6). Catalysed by ribose 5-phosphate isomerase B: HPAG1_0553.
  Selenophosphoric acid <=> L-Selenocysteinyl-tRNA(Sec). L-Seryl-tRNA(Sec) + Selenophosphoric acid <=> L-Selenocysteinyl-tRNA(Sec) + Orthophosphate (R08219, EC 2.9.1.1). Catalysed by L-seryl-tRNA(Ser) seleniumtransferase: HPAG1_1399.
  Linoleate <=> Phosphatidylcholine. Phosphatidylcholine + H2O <=> 1-Acyl-sn-glycero-3-phosphocholine + Linoleate (R07064, EC 3.1.1.4). Catalysed by phospholipase A1/A2: HPAG1_0475.
  Glutaminyl-tRNA <=> L-Glutamyl-tRNA(Gln). Glutaminyl-tRNA + L-Glutamate + Orthophosphate + ADP <=> L-Glutamyl-tRNA(Gln) + L-Glutamine + ATP + H2O (R03905, EC 6.3.5.7). Catalysed by aspartyl-tRNA(Asn)/glutamyl-tRNA(Gln) amidotransferase subunit A: HPAG1_0816; aspartyl-tRNA(Asn)/glutamyl-tRNA(Gln) amidotransferase subunit B: HPAG1_0643; aspartyl-tRNA(Asn)/glutamyl-tRNA(Gln) amidotransferase subunit C: HPAG1_0956.
  2',3'-Cyclic CMP <=> 3'-CMP. 2',3'-Cyclic CMP + H2O <=> 3'-CMP (R03929, EC 3.1.4.16). Catalysed by 2',3'-cyclic-nucleotide 2'-phosphodiesterase / 3'-nucleotidase: HPAG1_0104.
  3'-CMP <=> Cytidine. 3'-CMP + H2O <=> Cytidine + Orthophosphate (R02370, EC 3.1.3.6). Catalysed by 2',3'-cyclic-nucleotide 2'-phosphodiesterase / 3'-nucleotidase: HPAG1_0104; 5'/3'-nucleotidase: HPAG1_0911.
  L-Selenocystathionine <=> Selenohomocysteine. L-Selenocystathionine + H2O <=> Selenohomocysteine + Ammonia + Pyruvate (R04941, EC 4.4.1.13). Catalysed by cysteine-S-conjugate beta-lyase: HPAG1_0106.
  L-Selenomethionine <=> Selenomethionyl-tRNA(Met). ATP + L-Selenomethionine + tRNA(Met) <=> AMP + Diphosphate + Selenomethionyl-tRNA(Met) (R04773, EC 6.1.1.10). Catalysed by methionyl-tRNA synthetase: HPAG1_0977.
  2',3'-Cyclic GMP <=> Guanosine 3'-phosphate. 2',3'-Cyclic GMP + H2O <=> Guanosine 3'-phosphate (R05135, EC 3.1.4.16). Catalysed by 2',3'-cyclic-nucleotide 2'-phosphodiesterase / 3'-nucleotidase: HPAG1_0104.
  Guanosine 3'-phosphate <=> Guanosine. Guanosine 3'-phosphate + H2O <=> Guanosine + Orthophosphate (R02148, EC 3.1.3.6). Catalysed by 2',3'-cyclic-nucleotide 2'-phosphodiesterase / 3'-nucleotidase: HPAG1_0104; 5'/3'-nucleotidase: HPAG1_0911.
  1-(1-Alkenyl)-sn-glycero-3-phosphoethanolamine <=> O-1-Alk-1-enyl-2-acyl-sn-glycero-3-phosphoethanolamine. O-1-Alk-1-enyl-2-acyl-sn-glycero-3-phosphoethanolamine + H2O <=> 1-(1-Alkenyl)-sn-glycero-3-phosphoethanolamine + Carboxylate (R07379, EC 3.1.1.4). Catalysed by phospholipase A1/A2: HPAG1_0475.
  L-Allothreonine <=> L-2-Amino-3-oxobutanoic acid. L-Allothreonine + NADP+ <=> L-2-Amino-3-oxobutanoic acid + NADPH + H+ (R10851, EC 1.1.1.381). Catalysed by 3-hydroxy acid dehydrogenase / malonic semialdehyde reductase: HPAG1_1035.
  (S)-2-Aminobutanoate <=> 2-Oxobutanoate. (S)-2-Aminobutanoate + 2-Oxoglutarate <=> 2-Oxobutanoate + L-Glutamate (R10991, EC 2.6.1.42). Catalysed by branched-chain amino acid aminotransferase: HPAG1_1447.
  H. pylori KDO2-lipid IVA <=> Stearoyl-KDO2-lipid IVA. Octadecanoyl-[acyl-carrier protein] + H. pylori KDO2-lipid IVA <=> Stearoyl-KDO2-lipid IVA + Acyl-carrier protein (R12193, EC 2.3.1.-). Catalysed by Kdo2-lipid IVA lauroyltransferase/acyltransferase: HPAG1_0282.
  Stearoyl-KDO2-lipid IVA <=> H. pylori KDO2-lipid A. Tetradecanoyl-[acp] + Stearoyl-KDO2-lipid IVA <=> H. pylori KDO2-lipid A + Acyl-carrier protein (R12194, EC 2.3.1.-). Catalysed by Kdo2-lipid IVA 3' secondary acyltransferase: HPAG1_0272.
  Acyl-[acyl-carrier protein] <=> Acyl phosphate. Acyl-[acyl-carrier protein] + Orthophosphate <=> Acyl phosphate + Acyl-carrier protein (R12240, EC 2.3.1.274). Catalysed by phosphate acyltransferase: HPAG1_0195.
  Acyl-[acyl-carrier protein] + Malonyl-[acyl-carrier protein] <=> 3-Oxoacyl-[acyl-carrier protein] + CO2 + Acyl-carrier protein (R02768, EC 2.3.1.179). Catalysed by 3-oxoacyl-[acyl-carrier-protein] synthase II: HPAG1_0536.

[Other genes on the map]
  HPAG1_0142: cytochrome c oxidase heme b and copper-binding subunit [K00404; EC 7.1.1.9]
  HPAG1_0143: cytochrome c oxidase monoheme subunit [K00405]
  HPAG1_0145: cytochrome c oxidase diheme subunit [K00406]
  HPAG1_0144: cytochrome c oxidase subunit Q [K00407]
  HPAG1_1489: ubiquinol cytochrome c oxidoreductase, Rieske 2Fe-2S subunit [K00411; EC 7.1.1.8]
  HPAG1_1488: ubiquinol cytochrome c oxidoreductase, cytochrome b subunit [K00412]
  HPAG1_1487: ubiquinol cytochrome c oxidoreductase, cytochrome c1 [K00413]
  HPAG1_0814: ATP synthase F0, subunit a [K02108]
  HPAG1_1074: ATP synthase F0, subunit b [K02109]
  HPAG1_1075: ATP synthase F0, subunit b' [K02109]
  HPAG1_1153: ATP synthase F0, subunit c [K02110]
  HPAG1_1072: ATP synthase F1, subunit alpha [K02111; EC 7.1.2.2, 7.2.2.1]
  HPAG1_1070: ATP synthase F1, subunit beta [K02112; EC 7.1.2.2, 7.2.2.1]
  HPAG1_1073: ATP synthase F1, subunit delta [K02113]
  HPAG1_1069: ATP synthase F1, subunit epsilon [K02114]
  HPAG1_1071: ATP synthase F1, subunit gamma [K02115]
  HPAG1_0281: lipopolysaccharide heptosyltransferase-1 [K02841; EC 2.4.99.23]
  HPAG1_1132: ADP-heptose-lps heptosyltransferase II [K02843; EC 2.4.99.24]
  HPAG1_0408: hypothetical protein [K02847; EC 2.4.99.26]
  HPAG1_0157: lipopolysaccharide 1,2-glycosyltransferase [K03279; EC 2.4.1.58]
  HPAG1_0868: lipopolysaccharide 1,2-glycosyltransferase [K03279; EC 2.4.1.58]
  HPAG1_1342: lipopolysaccharide 1,2-glucosyltransferase [K03279; EC 2.4.1.58]
  HPAG1_1505: cell division protein [K03587; EC 3.4.16.4]
  HPAG1_0577: penicillin-binding protein 1A [K05366; EC 2.4.99.28, 3.4.16.4]
  HPAG1_1514: penicillin-binding protein 2 [K05515; EC 3.4.16.4]
  HPAG1_1169: hypothetical protein [K08738]

[Modules complete in this genome]
  Cysteine biosynthesis, serine => cysteine (M00021)
  Shikimate pathway, phosphoenolpyruvate + erythrose-4P => chorismate (M00022)
  Tryptophan biosynthesis, chorismate => tryptophan (M00023)
  Adenine ribonucleotide biosynthesis, IMP => ADP,ATP (M00049)
  Guanine ribonucleotide biosynthesis, IMP => GDP,GTP (M00050)
  Pyrimidine ribonucleotide biosynthesis, UMP => UDP/UTP,CDP/CTP (M00052)
  Cytochrome c oxidase, cbb3-type (M00156)
  Deoxyribonucleotide biosynthesis, ADP/GDP/CDP/UDP => dATP/dGTP/dCTP/dUTP (M00053)
  CMP-KDO biosynthesis, ribulose-5P => CMP-KDO (M00063)
  ADP-LDmanHep biosynthesis, sedoheptulose-7P => ADP-LDmanHep (M00064)
  NADH:quinone oxidoreductase, prokaryotes (M00144)
  Citrate cycle, first carbon oxidation, oxaloacetate => 2-oxoglutarate (M00010)
  PRPP biosynthesis, ribose-5P => PRPP (M00005)
  Pentose phosphate pathway, non-oxidative phase, fructose-6P => ribose-5P (M00007)
  Entner-Doudoroff pathway, glucose-6P => glyceraldehyde-3P + pyruvate (M00008)
  Threonine biosynthesis, aspartate => homoserine => threonine (M00018)
  Coenzyme A biosynthesis, pantothenate => CoA (M00120)
  Heme biosynthesis, plants and bacteria, glutamate => heme (M00121)
  Biotin biosynthesis, pimeloyl-ACP/CoA => biotin (M00123)
  Cytochrome bc1 complex respiratory unit (M00151)
  UDP-Glc biosynthesis, Glc => UDP-Glc (M00549)
  F-type ATPase, prokaryotes and chloroplasts (M00157)
  Fatty acid biosynthesis, initiation (M00082)
  Fatty acid biosynthesis, elongation (M00083)
  Pyruvate oxidation, pyruvate => acetyl-CoA (M00307)
  Phosphatidylethanolamine (PE) biosynthesis, PA => PS => PE (M00093)
  KDO2-lipid A biosynthesis, Raetz pathway, non-LpxL-LpxM type (M00866)
  KDO2-lipid A modification pathway (M00867)
  Molybdenum cofactor biosynthesis, GTP => molybdenum cofactor (M00880)
  Menaquinone biosynthesis, modified futalosine pathway (M00931)
  Pyrimidine deoxyribonucleotide biosynthesis, UDP => dTTP (M00938)
  Proline degradation, proline => glutamate (M00970)
  UDP-GlcNAc biosynthesis, prokaryotes, Fru-6P => UDP-GlcNAc (M00909)
  Thiamine salvage pathway, HMP/HET => TMP (M00899)
  UDP-MurNAc biosynthesis, Fru-6P => UDP-MurNAc (M00995)
  GDP-L-Fuc biosynthesis, GDP-Man => GDP-L-Fuc (M01016)
  PreQ1 biosynthesis, GTP => 7-Aminomethyl-7-deazaguanine (M00988)
  CMP-Pse5Ac7Ac biosynthesis, UDP-GlcNAc => CMP-Pse5Ac7Ac (M01007)
